# Metabolic pathways - Shewanella psychropiezotolerans (part 3 of 8)
KEGG pathway spsh01100
Organism: Shewanella psychropiezotolerans (Prokaryotes > Bacteria > other Gammaproteobacteria > Shewanella)
The steps and any description are KEGG's general ones. This genome's genes are matched to them by orthology.
Only part of this genome's gene assignments is listed here.

## Entner-Doudoroff pathway, glucose-6P => glyceraldehyde-3P + pyruvate (module M00008, complete in this genome)
1. beta-D-Glucose 6-phosphate <=> D-Glucono-1,5-lactone 6-phosphate. Reaction R02736 (zwf), as in step 1 of module M00004.
2. D-Glucono-1,5-lactone 6-phosphate <=> 6-Phospho-D-gluconate. Reaction R02035 (pgl), as in step 2 of module M00004.
3. 6-Phospho-D-gluconate <=> 2-Dehydro-3-deoxy-6-phospho-D-gluconate. 6-Phospho-D-gluconate <=> 2-Dehydro-3-deoxy-6-phospho-D-gluconate + H2O (R02036, EC 4.2.1.12). Catalysed by phosphogluconate dehydratase: FM037_15180.
4. 2-Dehydro-3-deoxy-6-phospho-D-gluconate <=> D-Glyceraldehyde 3-phosphate + Pyruvate (R05605, EC 4.1.2.14). Catalysed by 2-dehydro-3-deoxyphosphogluconate aldolase / (4S)-4-hydroxy-2-oxoglutarate aldolase: FM037_15185.

## Assimilatory sulfate reduction, sulfate => H2S (module M00176, complete in this genome)
1. Sulfate <=> Adenylyl sulfate. ATP + Sulfate <=> Diphosphate + Adenylyl sulfate (R00529, EC 2.7.7.4). Catalysed by sulfate adenylyltransferase subunit 1: cysN (FM037_10070); sulfate adenylyltransferase subunit 2: cysD (FM037_10065).
2. Adenylyl sulfate <=> 3'-Phosphoadenylyl sulfate. ATP + Adenylyl sulfate <=> ADP + 3'-Phosphoadenylyl sulfate (R00509, EC 2.7.1.25). Catalysed by adenylylsulfate kinase: cysC (FM037_10080).
3. 3'-Phosphoadenylyl sulfate <=> Sulfite. Thioredoxin + 3'-Phosphoadenylyl sulfate <=> Thioredoxin disulfide + Sulfite + Adenosine 3',5'-bisphosphate (R02021, EC 1.8.4.8). Catalysed by phosphoadenosine phosphosulfate reductase: FM037_04300.
4. Sulfite <=> Hydrogen sulfide. Hydrogen sulfide + 3 NADP+ + 3 H2O <=> Sulfite + 3 NADPH + 3 H+ (R00858, EC 1.8.1.2). Catalysed by sulfite reductase (NADPH) flavoprotein alpha-component: FM037_04290; sulfite reductase (NADPH) hemoprotein beta-component: cysI (FM037_04295).

## Glycine cleavage system (module M00621, complete in this genome)
1. Glycine + Lipoylprotein <=> [Protein]-S8-aminomethyldihydrolipoyllysine + CO2 (R03425, EC 1.4.4.2). Catalysed by glycine cleavage system P protein (glycine dehydrogenase): gcvP (FM037_12670), gcvP (FM037_23150).
2. [Protein]-S8-aminomethyldihydrolipoyllysine + Tetrahydrofolate <=> Dihydrolipoylprotein + 5,10-Methylenetetrahydrofolate + Ammonia (R04125, EC 2.1.2.10). Catalysed by glycine cleavage system T protein (aminomethyltransferase): gcvT (FM037_12640), gcvT (FM037_23160).
3. Dihydrolipoylprotein <=> Lipoylprotein. Dihydrolipoylprotein + NAD+ <=> Lipoylprotein + NADH + H+ (R03815, EC 1.8.1.4). Catalysed by dihydrolipoyl dehydrogenase: lpdA.
4. From the substrate of step 2: Glycine + Tetrahydrofolate <=> Ammonia + 5,10-Methylenetetrahydrofolate. Glycine + Tetrahydrofolate + NAD+ <=> 5,10-Methylenetetrahydrofolate + Ammonia + CO2 + NADH + H+ (R01221, EC 1.4.1.27). Catalysed by glycine cleavage system P protein (glycine dehydrogenase): gcvP; dihydrolipoyl dehydrogenase: lpdA; glycine cleavage system T protein (aminomethyltransferase): gcvT; glycine cleavage system H protein: gcvH (FM037_12665), gcvH (FM037_23155).

## Galactose degradation, Leloir pathway, galactose => alpha-D-glucose-1P (module M00632, complete in this genome)
1. D-Galactose <=> alpha-D-Galactose (R10619, EC 5.1.3.3). Catalysed by aldose 1-epimerase: FM037_24110.
2. alpha-D-Galactose <=> alpha-D-Galactose 1-phosphate. ATP + alpha-D-Galactose <=> ADP + alpha-D-Galactose 1-phosphate (R01092, EC 2.7.1.6). Catalysed by galactokinase: galK (FM037_24105).
3. alpha-D-Galactose 1-phosphate + UDP-glucose <=> UDP-alpha-D-galactose + D-Glucose 1-phosphate. UDP-glucose + alpha-D-Galactose 1-phosphate <=> D-Glucose 1-phosphate + UDP-alpha-D-galactose (R00955, EC 2.7.7.12). Catalysed by UDPglucose--hexose-1-phosphate uridylyltransferase: FM037_12770.
4. UDP-alpha-D-galactose <=> UDP-glucose. UDP-glucose <=> UDP-alpha-D-galactose (R00291, EC 5.1.3.2). Catalysed by UDP-glucose 4-epimerase: galE (FM037_10195).

## Leucine biosynthesis, 2-oxoisovalerate => 2-oxoisocaproate (module M00432, complete in this genome)
1. 3-Methyl-2-oxobutanoic acid + Acetyl-CoA <=> alpha-Isopropylmalate. alpha-Isopropylmalate + CoA <=> Acetyl-CoA + 3-Methyl-2-oxobutanoic acid + H2O (R01213, EC 2.3.3.13). Catalysed by 2-isopropylmalate synthase: leuA (FM037_26240).
2. alpha-Isopropylmalate => (2R,3S)-3-Isopropylmalate. alpha-Isopropylmalate <=> 2-Isopropylmaleate + H2O (R03968, EC 4.2.1.33). Catalysed by 3-isopropylmalate/(R)-2-methylmalate dehydratase large subunit: leuC (FM037_26230); 3-isopropylmalate/(R)-2-methylmalate dehydratase small subunit: leuD (FM037_26225). Then: (2R,3S)-3-Isopropylmalate <=> 2-Isopropylmaleate + H2O (R04001, EC 4.2.1.33). Catalysed by 3-isopropylmalate/(R)-2-methylmalate dehydratase large subunit: leuC; 3-isopropylmalate/(R)-2-methylmalate dehydratase small subunit: leuD.
3. (2R,3S)-3-Isopropylmalate <=> 4-Methyl-2-oxopentanoate. (2R,3S)-3-Isopropylmalate + NAD+ <=> (2S)-2-Isopropyl-3-oxosuccinate + NADH + H+ (R04426, EC 1.1.1.85). Catalysed by 3-isopropylmalate dehydrogenase: leuB (FM037_26235). Then: 4-Methyl-2-oxopentanoate + CO2 <=> (2S)-2-Isopropyl-3-oxosuccinate (R01652). Non-enzymatic.

## Pyruvate oxidation, pyruvate => acetyl-CoA (module M00307, complete in this genome)
1. Pyruvate + Thiamin diphosphate => 2-(alpha-Hydroxyethyl)thiamine diphosphate. Pyruvate + Thiamin diphosphate <=> 2-(alpha-Hydroxyethyl)thiamine diphosphate + CO2 (R00014, EC 1.2.4.1, 2.2.1.6). Catalysed by pyruvate dehydrogenase E1 component: aceE (FM037_01740); acetolactate synthase I/II/III large subunit: FM037_16955; acetolactate synthase I/III small subunit: ilvN; acetolactate synthase II small subunit: ilvM.
2. 2-(alpha-Hydroxyethyl)thiamine diphosphate + Enzyme N6-(lipoyl)lysine <=> [Dihydrolipoyllysine-residue acetyltransferase] S-acetyldihydrolipoyllysine + Thiamin diphosphate (R03270, EC 1.2.4.1). Catalysed by pyruvate dehydrogenase E1 component: aceE.
3. [Dihydrolipoyllysine-residue acetyltransferase] S-acetyldihydrolipoyllysine => Acetyl-CoA + Enzyme N6-(dihydrolipoyl)lysine. Acetyl-CoA + Enzyme N6-(dihydrolipoyl)lysine <=> CoA + [Dihydrolipoyllysine-residue acetyltransferase] S-acetyldihydrolipoyllysine (R02569, EC 2.3.1.12). Catalysed by pyruvate dehydrogenase E2 component (dihydrolipoyllysine-residue acetyltransferase): aceF (FM037_01745).
- Alternative to steps 1-3: Pyruvate <=> Acetyl-CoA. Pyruvate + CoA + NAD+ <=> Acetyl-CoA + CO2 + NADH + H+ (R00209, EC 1.2.1.104). Catalysed by pyruvate dehydrogenase E1 component: aceE; dihydrolipoyl dehydrogenase: lpdA; pyruvate dehydrogenase E2 component (dihydrolipoyllysine-residue acetyltransferase): aceF. Alternatively: 2 Reduced ferredoxin + Acetyl-CoA + CO2 + 2 H+ <=> 2 Oxidized ferredoxin + Pyruvate + CoA (R01196, EC 1.2.7.1). Catalysed by pyruvate-ferredoxin/flavodoxin oxidoreductase: nifJ (FM037_08575). Alternatively: Pyruvate + CoA + Oxidized flavodoxin <=> Acetyl-CoA + CO2 + Reduced flavodoxin (R10866, EC 1.2.8.1). Catalysed by pyruvate-ferredoxin/flavodoxin oxidoreductase: nifJ.
4. Enzyme N6-(dihydrolipoyl)lysine <=> Enzyme N6-(lipoyl)lysine. Reaction R07618 (lpdA), as in step 6 of module M00009.

## Lipoic acid biosynthesis, plants and bacteria, octanoyl-ACP => dihydrolipoyl-E2/H (module M00881, complete in this genome)
1. Octanoyl-[acp] <=> [Lipoyl-carrier protein E2]-N6-octanoyl-L-lysine. Octanoyl-[acp] + Lipoyl-carrier protein E2 <=> [Lipoyl-carrier protein E2]-N6-octanoyl-L-lysine + Acyl-carrier protein (R12427, EC 2.3.1.181). Catalysed by lipoyl(octanoyl) transferase: lipB (FM037_06210).
2. [Lipoyl-carrier protein E2]-N6-octanoyl-L-lysine <=> Enzyme N6-(dihydrolipoyl)lysine. [Lipoyl-carrier protein E2]-N6-octanoyl-L-lysine + [Fe-S] cluster scaffold protein carrying a [4Fe-4S]2+ cluster + 2 S-Adenosyl-L-methionine + 2 Reduced [2Fe-2S] ferredoxin + 8 H+ <=> Enzyme N6-(dihydrolipoyl)lysine + [Fe-S] cluster scaffold protein + 2 Hydrogen sulfide + 4 Fe2+ + 2 L-Methionine + 2 5'-Deoxyadenosine + 2 Oxidized [2Fe-2S] ferredoxin (R12423, EC 2.8.1.8). Catalysed by lipoyl synthase: lipA (FM037_06205).
3. From the substrate of step 1: Octanoyl-[acp] <=> [Glycine cleavage system H]-N6-octanoyl-L-lysine. Octanoyl-[acp] + Glycine cleavage system H <=> [Glycine cleavage system H]-N6-octanoyl-L-lysine + Acyl-carrier protein (R12428, EC 2.3.1.181). Catalysed by lipoyl(octanoyl) transferase: lipB.
4. [Glycine cleavage system H]-N6-octanoyl-L-lysine <=> Dihydrolipoylprotein. [Glycine cleavage system H]-N6-octanoyl-L-lysine + [Fe-S] cluster scaffold protein carrying a [4Fe-4S]2+ cluster + 2 S-Adenosyl-L-methionine + 2 Reduced [2Fe-2S] ferredoxin + 8 H+ <=> Dihydrolipoylprotein + [Fe-S] cluster scaffold protein + 2 Hydrogen sulfide + 4 Fe2+ + 2 L-Methionine + 2 5'-Deoxyadenosine + 2 Oxidized [2Fe-2S] ferredoxin (R12424, EC 2.8.1.8). Catalysed by lipoyl synthase: lipA.

## Guanine ribonucleotide degradation, GMP => Urate (module M00959, complete in this genome)
1. GMP <=> Guanosine. GMP + H2O <=> Guanosine + Orthophosphate (R01227, EC 3.1.3.5). Catalysed by 5'-nucleotidase: FM037_09310; 5'-nucleotidase: FM037_11710; 5'/3'-nucleotidase: surE, FM037_28290; 5'-nucleotidase / UDP-sugar diphosphatase: FM037_16970, FM037_16975.
2. Guanosine <=> Guanine. Guanosine + Orthophosphate <=> Guanine + alpha-D-Ribose 1-phosphate (R02147, EC 2.4.2.1). Catalysed by purine-nucleoside phosphorylase: xapA; purine-nucleoside phosphorylase: deoD; purine-nucleoside/S-methyl-5'-thioadenosine phosphorylase / adenosine deaminase: pgeF; purine/pyrimidine-nucleoside phosphorylase: FM037_02550.
3. Guanine <=> Xanthine. Guanine + H2O <=> Xanthine + Ammonia (R01676, EC 3.5.4.3). Catalysed by guanine deaminase: guaD (FM037_08645), guaD (FM037_15290).
4. Xanthine <=> Urate. Reaction R02103 (xdhA, xdhB), as in step 7 of module M00958.

## UDP-GlcNAc biosynthesis, prokaryotes, Fru-6P => UDP-GlcNAc (module M00909, complete in this genome)
1. D-Fructose 6-phosphate <=> D-Glucosamine 6-phosphate. L-Glutamine + D-Fructose 6-phosphate <=> L-Glutamate + D-Glucosamine 6-phosphate (R00768, EC 2.6.1.16). Catalysed by glutamine---fructose-6-phosphate transaminase (isomerizing): glmS (FM037_28095).
2. D-Glucosamine 6-phosphate <=> alpha-D-Glucosamine 1-phosphate. alpha-D-Glucosamine 1-phosphate <=> D-Glucosamine 6-phosphate (R02060, EC 5.4.2.10). Catalysed by phosphoglucosamine mutase: glmM (FM037_06800).
3. alpha-D-Glucosamine 1-phosphate <=> N-Acetyl-alpha-D-glucosamine 1-phosphate. Acetyl-CoA + alpha-D-Glucosamine 1-phosphate <=> CoA + N-Acetyl-alpha-D-glucosamine 1-phosphate (R05332, EC 2.3.1.157). Catalysed by bifunctional UDP-N-acetylglucosamine pyrophosphorylase / glucosamine-1-phosphate N-acetyltransferase: glmU (FM037_28110).
4. N-Acetyl-alpha-D-glucosamine 1-phosphate <=> UDP-N-acetyl-alpha-D-glucosamine. UTP + N-Acetyl-alpha-D-glucosamine 1-phosphate <=> Diphosphate + UDP-N-acetyl-alpha-D-glucosamine (R00416, EC 2.7.7.23). Catalysed by bifunctional UDP-N-acetylglucosamine pyrophosphorylase / glucosamine-1-phosphate N-acetyltransferase: glmU.

## Serine biosynthesis, glycerate-3P => serine (module M00020, complete in this genome)
1. 3-Phospho-D-glycerate <=> 3-Phosphonooxypyruvate. 3-Phospho-D-glycerate + NAD+ <=> 3-Phosphonooxypyruvate + NADH + H+ (R01513, EC 1.1.1.95). Catalysed by D-3-phosphoglycerate dehydrogenase / 2-oxoglutarate reductase: serA (FM037_04065).
2. 3-Phosphonooxypyruvate <=> O-Phospho-L-serine. O-Phospho-L-serine + 2-Oxoglutarate <=> 3-Phosphonooxypyruvate + L-Glutamate (R04173, EC 2.6.1.52). Catalysed by phosphoserine aminotransferase: serC (FM037_13720).
3. O-Phospho-L-serine <=> L-Serine. O-Phospho-L-serine + H2O <=> L-Serine + Orthophosphate (R00582, EC 3.1.3.3). Catalysed by phosphoserine phosphatase: serB (FM037_06920).

## Tyrosine biosynthesis, chorismate => HPP => tyrosine (module M00025, complete in this genome)
1. Chorismate <=> Prephenate (R01715, EC 5.4.99.5). Catalysed by chorismate mutase / prephenate dehydrogenase: tyrA (FM037_21560).
2. Prephenate <=> 3-(4-Hydroxyphenyl)pyruvate. Prephenate + NAD+ <=> 3-(4-Hydroxyphenyl)pyruvate + CO2 + NADH + H+ (R01728, EC 1.3.1.12). Catalysed by chorismate mutase / prephenate dehydrogenase: tyrA.
3. 3-(4-Hydroxyphenyl)pyruvate <=> L-Tyrosine. Reaction R00734 (FM037_13725, FM037_16200, FM037_14245), as in step 1 of module M00044.

## Proline biosynthesis, glutamate => proline (module M00015, complete in this genome)
1. L-Glutamate <=> L-Glutamyl 5-phosphate. ATP + L-Glutamate <=> ADP + L-Glutamyl 5-phosphate (R00239, EC 2.7.2.11). Catalysed by glutamate 5-kinase: proB (FM037_06675).
2. L-Glutamyl 5-phosphate <=> L-Glutamate 5-semialdehyde. L-Glutamate 5-semialdehyde + Orthophosphate + NADP+ <=> L-Glutamyl 5-phosphate + NADPH + H+ (R03313, EC 1.2.1.41). Catalysed by glutamate-5-semialdehyde dehydrogenase: FM037_06680.
3. L-Glutamate 5-semialdehyde <=> (S)-1-Pyrroline-5-carboxylate. L-Glutamate 5-semialdehyde <=> (S)-1-Pyrroline-5-carboxylate + H2O (R03314). Non-enzymatic.
4. (S)-1-Pyrroline-5-carboxylate <=> L-Proline. L-Proline + NADP+ <=> (S)-1-Pyrroline-5-carboxylate + NADPH + H+ (R01251, EC 1.5.1.2). Catalysed by pyrroline-5-carboxylate reductase: FM037_21190.

## Betaine biosynthesis, choline => betaine (module M00555, complete in this genome)
1. Choline <=> Betaine aldehyde. Choline + Acceptor <=> Betaine aldehyde + Reduced acceptor (R01025, EC 1.1.99.1). Catalysed by choline dehydrogenase: betA (FM037_10875).
2. Betaine aldehyde <=> Betaine. Betaine aldehyde + NAD+ + H2O <=> Betaine + NADH + 2 H+ (R02565, EC 1.2.1.8). Catalysed by betaine-aldehyde dehydrogenase: betB (FM037_10880). Alternatively: Betaine aldehyde + NADP+ + H2O <=> Betaine + NADPH + 2 H+ (R02566, EC 1.2.1.8). Catalysed by betaine-aldehyde dehydrogenase: betB.

## Phosphatidylethanolamine (PE) biosynthesis, PA => PS => PE (module M00093, complete in this genome)
1. Phosphatidate <=> CDP-diacylglycerol. CTP + Phosphatidate <=> Diphosphate + CDP-diacylglycerol (R01799, EC 2.7.7.41). Catalysed by phosphatidate cytidylyltransferase: FM037_20155.
2. CDP-diacylglycerol <=> Phosphatidylserine. CDP-diacylglycerol + L-Serine <=> CMP + Phosphatidylserine (R01800, EC 2.7.8.8). Catalysed by CDP-diacylglycerol---serine O-phosphatidyltransferase: pssA (FM037_13795); CDP-diacylglycerol---serine O-phosphatidyltransferase: pssA (FM037_06160).
3. Phosphatidylserine <=> Phosphatidylethanolamine. Phosphatidylserine <=> Phosphatidylethanolamine + CO2 (R02055, EC 4.1.1.65). Catalysed by phosphatidylserine decarboxylase: FM037_08730, FM037_08885.

## Cysteine biosynthesis, serine => cysteine (module M00021, complete in this genome)
1. L-Serine <=> O-Acetyl-L-serine. L-Serine + Acetyl-CoA <=> O-Acetyl-L-serine + CoA (R00586, EC 2.3.1.30). Catalysed by serine O-acetyltransferase: cysE (FM037_10585), cysE (FM037_25365).
2. O-Acetyl-L-serine + Hydrogen sulfide <=> L-Cysteine. O-Acetyl-L-serine + Hydrogen sulfide <=> L-Cysteine + Acetate (R00897, EC 2.5.1.47). Catalysed by cysteine synthase: cysK (FM037_10845).

## Glutathione biosynthesis, glutamate => glutathione (module M00118, complete in this genome)
1. L-Glutamate <=> gamma-L-Glutamyl-L-cysteine. ATP + L-Glutamate + L-Cysteine <=> ADP + Orthophosphate + gamma-L-Glutamyl-L-cysteine (R00894, EC 6.3.2.2). Catalysed by glutamate---cysteine ligase: FM037_07700.
2. gamma-L-Glutamyl-L-cysteine <=> Glutathione. ATP + gamma-L-Glutamyl-L-cysteine + Glycine <=> ADP + Orthophosphate + Glutathione (R00497, EC 6.3.2.3). Catalysed by glutathione synthase: gshB (FM037_03880).

## Phosphate acetyltransferase-acetate kinase pathway, acetyl-CoA => acetate (module M00579, complete in this genome)
1. Acetyl-CoA <=> Acetyl phosphate. Acetyl-CoA + Orthophosphate <=> CoA + Acetyl phosphate (R00230, EC 2.3.1.8). Catalysed by phosphate acetyltransferase: FM037_10720.
2. Acetyl phosphate <=> Acetate. ATP + Acetate <=> ADP + Acetyl phosphate (R00315, EC 2.7.2.1). Catalysed by acetate kinase: FM037_10725.

## Proline degradation, proline => glutamate (module M00970, complete in this genome)
1. L-Proline <=> (S)-1-Pyrroline-5-carboxylate. L-Proline + Quinone <=> (S)-1-Pyrroline-5-carboxylate + Hydroquinone (R01253, EC 1.5.5.2). Catalysed by RHH-type transcriptional regulator, proline utilization regulon repressor / proline dehydrogenase / delta 1-pyrroline-5-carboxylate dehydrogenase: putA (FM037_23890).
2. (S)-1-Pyrroline-5-carboxylate <=> L-Glutamate 5-semialdehyde. L-Glutamate 5-semialdehyde <=> (S)-1-Pyrroline-5-carboxylate + H2O (R03314). Non-enzymatic.
3. L-Glutamate 5-semialdehyde <=> L-Glutamate. L-Glutamate 5-semialdehyde + NADP+ + H2O <=> L-Glutamate + NADPH + H+ (R13148, EC 1.2.1.88). Catalysed by RHH-type transcriptional regulator, proline utilization regulon repressor / proline dehydrogenase / delta 1-pyrroline-5-carboxylate dehydrogenase: putA.

## Reductive citrate cycle (Arnon-Buchanan cycle) (module M00173, partly present)
1. Acetyl-CoA <=> Pyruvate. Reaction R01196 (nifJ), as in the alternative to steps 1-3 of module M00307. Alternatively: Reaction R10866 (nifJ), as in the alternative to steps 1-3 of module M00307.
2. Pyruvate <=> Phosphoenolpyruvate. ATP + Pyruvate + H2O <=> AMP + Phosphoenolpyruvate + Orthophosphate (R00199, EC 2.7.9.2). Catalysed by pyruvate, water dikinase: ppsA (FM037_11965).
3. Phosphoenolpyruvate <=> Oxaloacetate. Orthophosphate + Oxaloacetate <=> H2O + Phosphoenolpyruvate + CO2 (R00345, EC 4.1.1.31). Catalysed by phosphoenolpyruvate carboxylase: FM037_01515.
4. Oxaloacetate <=> (S)-Malate. Reaction R00342 (mdh), as in step 10 of module M00009.
5. (S)-Malate <=> Fumarate. Reaction R01082 (FM037_12985, FM037_02620), as in step 9 of module M00009.
6. Fumarate <=> Succinate. Reaction R02164 (FM037_24980, sdhA, FM037_17790, sdhC, sdhD, FM037_24975, FM037_24985, FM037_24990), as in step 8 of module M00009.
7. Succinate <=> Succinyl-CoA. Reaction R00405 (sucD, sucC), as in step 7 of module M00009.
8. Succinyl-CoA <=> 2-Oxoglutarate. Reaction R01197.
9. 2-Oxoglutarate <=> Isocitrate. Reaction R00267 (FM037_12035), as in step 3 of module M00009.
10. Isocitrate <=> cis-Aconitate. Reaction R01900 (acnB), as in step 2 of module M00009.
11. cis-Aconitate <=> Citrate. Reaction R01325 (acnB), as in step 2 of module M00009.
12. Citrate <=> (3S)-Citryl-CoA. Reaction R01322.
13. (3S)-Citryl-CoA <=> Oxaloacetate + Acetyl-CoA. Reaction R00354.

## De novo purine biosynthesis, PRPP + glutamine => IMP (module M00048, partly present)
1. 5-Phospho-alpha-D-ribose 1-diphosphate + L-Glutamine <=> 5-Phosphoribosylamine. 5-Phosphoribosylamine + Diphosphate + L-Glutamate <=> L-Glutamine + 5-Phospho-alpha-D-ribose 1-diphosphate + H2O (R01072, EC 2.4.2.14). Catalysed by amidophosphoribosyltransferase: purF (FM037_18395).
2. 5-Phosphoribosylamine <=> 5'-Phosphoribosylglycinamide. ATP + 5-Phosphoribosylamine + Glycine <=> ADP + Orthophosphate + 5'-Phosphoribosylglycinamide (R04144, EC 6.3.4.13). Catalysed by phosphoribosylamine---glycine ligase: purD (FM037_25615).
3. 5'-Phosphoribosylglycinamide <=> 5'-Phosphoribosyl-N-formylglycinamide. 10-Formyltetrahydrofolate + 5'-Phosphoribosylglycinamide <=> Tetrahydrofolate + 5'-Phosphoribosyl-N-formylglycinamide (R04325, EC 2.1.2.2). Catalysed by phosphoribosylglycinamide formyltransferase 1: purN (FM037_11785).
4. 5'-Phosphoribosyl-N-formylglycinamide <=> 2-(Formamido)-N1-(5'-phosphoribosyl)acetamidine. ATP + 5'-Phosphoribosyl-N-formylglycinamide + L-Glutamine + H2O <=> ADP + Orthophosphate + 2-(Formamido)-N1-(5'-phosphoribosyl)acetamidine + L-Glutamate (R04463, EC 6.3.5.3). Catalysed by phosphoribosylformylglycinamidine synthase: purL (FM037_09390).
5. 2-(Formamido)-N1-(5'-phosphoribosyl)acetamidine <=> Aminoimidazole ribotide. ATP + 2-(Formamido)-N1-(5'-phosphoribosyl)acetamidine <=> ADP + Orthophosphate + Aminoimidazole ribotide (R04208, EC 6.3.3.1). Catalysed by phosphoribosylformylglycinamidine cyclo-ligase: purM (FM037_11790).
6. Aminoimidazole ribotide <=> 5-Carboxyamino-1-(5-phospho-D-ribosyl)imidazole. Reaction R07404.
7. 5-Carboxyamino-1-(5-phospho-D-ribosyl)imidazole <=> 1-(5-Phospho-D-ribosyl)-5-amino-4-imidazolecarboxylate (R07405, EC 5.4.99.18). Catalysed by 5-(carboxyamino)imidazole ribonucleotide mutase: purE (FM037_07770).
8. 1-(5-Phospho-D-ribosyl)-5-amino-4-imidazolecarboxylate <=> 1-(5'-Phosphoribosyl)-5-amino-4-(N-succinocarboxamide)-imidazole. ATP + 1-(5-Phospho-D-ribosyl)-5-amino-4-imidazolecarboxylate + L-Aspartate <=> ADP + Orthophosphate + 1-(5'-Phosphoribosyl)-5-amino-4-(N-succinocarboxamide)-imidazole (R04591, EC 6.3.2.6). Catalysed by phosphoribosylaminoimidazole-succinocarboxamide synthase: FM037_16240.
9. 1-(5'-Phosphoribosyl)-5-amino-4-(N-succinocarboxamide)-imidazole <=> 1-(5'-Phosphoribosyl)-5-amino-4-imidazolecarboxamide. 1-(5'-Phosphoribosyl)-5-amino-4-(N-succinocarboxamide)-imidazole <=> Fumarate + 1-(5'-Phosphoribosyl)-5-amino-4-imidazolecarboxamide (R04559, EC 4.3.2.2). Catalysed by adenylosuccinate lyase: purB.
10. 1-(5'-Phosphoribosyl)-5-amino-4-imidazolecarboxamide <=> 1-(5'-Phosphoribosyl)-5-formamido-4-imidazolecarboxamide. 10-Formyltetrahydrofolate + 1-(5'-Phosphoribosyl)-5-amino-4-imidazolecarboxamide <=> Tetrahydrofolate + 1-(5'-Phosphoribosyl)-5-formamido-4-imidazolecarboxamide (R04560, EC 2.1.2.3). Catalysed by phosphoribosylaminoimidazolecarboxamide formyltransferase / IMP cyclohydrolase: purH (FM037_25610).
11. 1-(5'-Phosphoribosyl)-5-formamido-4-imidazolecarboxamide <=> IMP. IMP + H2O <=> 1-(5'-Phosphoribosyl)-5-formamido-4-imidazolecarboxamide (R01127, EC 3.5.4.10). Catalysed by phosphoribosylaminoimidazolecarboxamide formyltransferase / IMP cyclohydrolase: purH.

## Reductive pentose phosphate cycle (Calvin cycle) (module M00165, partly present)
1. CO2 + D-Ribulose 1,5-bisphosphate <=> 3-Phospho-D-glycerate. Reaction R00024.
2. 3-Phospho-D-glycerate <=> 3-Phospho-D-glyceroyl phosphate. Reaction R01512.
3. 3-Phospho-D-glyceroyl phosphate <=> D-Glyceraldehyde 3-phosphate. D-Glyceraldehyde 3-phosphate + Orthophosphate + NAD+ <=> 3-Phospho-D-glyceroyl phosphate + NADH + H+ (R01061, EC 1.2.1.12). Catalysed by glyceraldehyde 3-phosphate dehydrogenase (phosphorylating): gap (FM037_14210), FM037_14220.
4. D-Glyceraldehyde 3-phosphate <=> Glycerone phosphate (R01015, EC 5.3.1.1). Catalysed by triosephosphate isomerase (TIM): FM037_06805.
5. D-Glyceraldehyde 3-phosphate + Glycerone phosphate <=> D-Fructose 1,6-bisphosphate. D-Fructose 1,6-bisphosphate <=> Glycerone phosphate + D-Glyceraldehyde 3-phosphate (R01068, EC 4.1.2.13). Catalysed by fructose-bisphosphate aldolase, class II: FM037_05340.
6. D-Fructose 1,6-bisphosphate <=> D-Fructose 6-phosphate. D-Fructose 1,6-bisphosphate + H2O <=> D-Fructose 6-phosphate + Orthophosphate (R00762, EC 3.1.3.11). Catalysed by fructose-1,6-bisphosphatase I: FM037_23560.
7. D-Fructose 6-phosphate + D-Glyceraldehyde 3-phosphate <=> D-Erythrose 4-phosphate + D-Xylulose 5-phosphate. Reaction R01067 (tkt), as in step 8 of module M00004.
8. D-Erythrose 4-phosphate + Glycerone phosphate <=> Sedoheptulose 1,7-bisphosphate. Sedoheptulose 1,7-bisphosphate <=> Glycerone phosphate + D-Erythrose 4-phosphate (R01829, EC 4.1.2.13). Catalysed by fructose-bisphosphate aldolase, class II: FM037_05340.
9. From the product of step 7: D-Erythrose 4-phosphate + D-Fructose 6-phosphate <=> Sedoheptulose 7-phosphate + D-Glyceraldehyde 3-phosphate. Reaction R08575 (tal), as in step 7 of module M00004.
10. From the product of step 8: Sedoheptulose 1,7-bisphosphate <=> Sedoheptulose 7-phosphate. Reaction R01845.
11. Sedoheptulose 7-phosphate + D-Glyceraldehyde 3-phosphate <=> D-Ribose 5-phosphate + D-Xylulose 5-phosphate. Reaction R01641 (tkt), as in step 6 of module M00004.
12. D-Ribose 5-phosphate <=> D-Ribulose 5-phosphate. Reaction R01056 (rpiA), as in step 5 of module M00004.
13. From the product of step 11: D-Xylulose 5-phosphate <=> D-Ribulose 5-phosphate. Reaction R01529 (FM037_01610), as in step 4 of module M00004.
14. D-Ribulose 5-phosphate <=> D-Ribulose 1,5-bisphosphate. Reaction R01523.

## KDO2-lipid A biosynthesis, Raetz pathway, LpxL-LpxM type (module M00060, partly present)
1. UDP-N-acetyl-alpha-D-glucosamine <=> UDP-3-O-(3-hydroxytetradecanoyl)-N-acetylglucosamine. (3R)-3-Hydroxytetradecanoyl-[acyl-carrier protein] + UDP-N-acetyl-alpha-D-glucosamine <=> Acyl-carrier protein + UDP-3-O-(3-hydroxytetradecanoyl)-N-acetylglucosamine (R04567, EC 2.3.1.129). Catalysed by UDP-N-acetylglucosamine acyltransferase: lpxA (FM037_20120).
2. UDP-3-O-(3-hydroxytetradecanoyl)-N-acetylglucosamine <=> UDP-3-O-(3-hydroxytetradecanoyl)-D-glucosamine. UDP-3-O-(3-hydroxytetradecanoyl)-N-acetylglucosamine + H2O <=> UDP-3-O-(3-hydroxytetradecanoyl)-D-glucosamine + Acetate (R04587, EC 3.5.1.108). Catalysed by UDP-3-O-[3-hydroxymyristoyl] N-acetylglucosamine deacetylase: lpxC (FM037_26130).
3. UDP-3-O-(3-hydroxytetradecanoyl)-D-glucosamine <=> UDP-2,3-bis(3-hydroxytetradecanoyl)glucosamine. Reaction R04550.
4. UDP-2,3-bis(3-hydroxytetradecanoyl)glucosamine <=> Lipid X. UDP-2,3-bis(3-hydroxytetradecanoyl)glucosamine + H2O <=> UMP + Lipid X (R04549, EC 3.6.1.54). Catalysed by UDP-2,3-diacylglucosamine hydrolase: FM037_19065.
5. UDP-2,3-bis(3-hydroxytetradecanoyl)glucosamine + Lipid X <=> Lipid A disaccharide. UDP-2,3-bis(3-hydroxytetradecanoyl)glucosamine + Lipid X <=> UDP + Lipid A disaccharide (R04606, EC 2.4.1.182). Catalysed by lipid-A-disaccharide synthase: FM037_20115.
6. Lipid A disaccharide <=> 2,3,2'3'-Tetrakis(3-hydroxytetradecanoyl)-D-glucosaminyl-1,6-beta-D-glucosamine 1,4'-bisphosphate. ATP + Lipid A disaccharide <=> ADP + 2,3,2'3'-Tetrakis(3-hydroxytetradecanoyl)-D-glucosaminyl-1,6-beta-D-glucosamine 1,4'-bisphosphate (R04657, EC 2.7.1.130). Catalysed by tetraacyldisaccharide 4'-kinase: FM037_17865.
7. 2,3,2'3'-Tetrakis(3-hydroxytetradecanoyl)-D-glucosaminyl-1,6-beta-D-glucosamine 1,4'-bisphosphate <=> 3-Deoxy-D-manno-octulosonyl-lipid IV(A). 2,3,2'3'-Tetrakis(3-hydroxytetradecanoyl)-D-glucosaminyl-1,6-beta-D-glucosamine 1,4'-bisphosphate + CMP-3-deoxy-D-manno-octulosonate <=> 3-Deoxy-D-manno-octulosonyl-lipid IV(A) + CMP (R04658, EC 2.4.99.12). Catalysed by 3-deoxy-D-manno-octulosonic-acid transferase: FM037_00545.
8. 3-Deoxy-D-manno-octulosonyl-lipid IV(A) <=> KDO2-lipid IVA. 3-Deoxy-D-manno-octulosonyl-lipid IV(A) + CMP-3-deoxy-D-manno-octulosonate <=> KDO2-lipid IVA + CMP (R05074, EC 2.4.99.13). Catalysed by 3-deoxy-D-manno-octulosonic-acid transferase: FM037_00545.
9. KDO2-lipid IVA <=> Lauroyl-KDO2-lipid IV(A). Dodecanoyl-[acyl-carrier protein] + KDO2-lipid IVA <=> Lauroyl-KDO2-lipid IV(A) + Acyl-carrier protein (R05146, EC 2.3.1.241). Catalysed by Kdo2-lipid IVA lauroyltransferase/acyltransferase: lpxL (FM037_04265).
10. Lauroyl-KDO2-lipid IV(A) <=> KDO2-lipid A. Tetradecanoyl-[acp] + Lauroyl-KDO2-lipid IV(A) <=> KDO2-lipid A + Acyl-carrier protein (R05075, EC 2.3.1.243). Catalysed by lauroyl-Kdo2-lipid IVA myristoyltransferase: msbB (FM037_16260).

## Lysine biosynthesis, succinyl-DAP pathway, aspartate => lysine (module M00016, partly present)
1. L-Aspartate <=> 4-Phospho-L-aspartate. Reaction R00480 (thrA, FM037_24245), as in step 1 of module M00017.
2. 4-Phospho-L-aspartate <=> L-Aspartate 4-semialdehyde. Reaction R02291 (FM037_18425), as in step 2 of module M00017.
3. L-Aspartate 4-semialdehyde <=> (2S,4S)-4-Hydroxy-2,3,4,5-tetrahydrodipicolinate. L-Aspartate 4-semialdehyde + Pyruvate <=> (2S,4S)-4-Hydroxy-2,3,4,5-tetrahydrodipicolinate + H2O (R10147, EC 4.3.3.7). Catalysed by 4-hydroxy-tetrahydrodipicolinate synthase: FM037_12395, FM037_14450.
4. (2S,4S)-4-Hydroxy-2,3,4,5-tetrahydrodipicolinate <=> 2,3,4,5-Tetrahydrodipicolinate. 2,3,4,5-Tetrahydrodipicolinate + NAD+ + H2O <=> (2S,4S)-4-Hydroxy-2,3,4,5-tetrahydrodipicolinate + NADH + H+ (R04198, EC 1.17.1.8). Catalysed by 4-hydroxy-tetrahydrodipicolinate reductase: dapB (FM037_06735). Alternatively: 2,3,4,5-Tetrahydrodipicolinate + NADP+ + H2O <=> (2S,4S)-4-Hydroxy-2,3,4,5-tetrahydrodipicolinate + NADPH + H+ (R04199, EC 1.17.1.8). Catalysed by 4-hydroxy-tetrahydrodipicolinate reductase: dapB.
5. 2,3,4,5-Tetrahydrodipicolinate <=> N-Succinyl-2-L-amino-6-oxoheptanedioate. Succinyl-CoA + 2,3,4,5-Tetrahydrodipicolinate + H2O <=> CoA + N-Succinyl-2-L-amino-6-oxoheptanedioate (R04365, EC 2.3.1.117). Catalysed by 2,3,4,5-tetrahydropyridine-2,6-dicarboxylate N-succinyltransferase: dapD (FM037_20195).
6. N-Succinyl-2-L-amino-6-oxoheptanedioate <=> N-Succinyl-LL-2,6-diaminoheptanedioate. N-Succinyl-LL-2,6-diaminoheptanedioate + 2-Oxoglutarate <=> N-Succinyl-2-L-amino-6-oxoheptanedioate + L-Glutamate (R04475, EC 2.6.1.17). Catalysed by acetylornithine/N-succinyldiaminopimelate aminotransferase: FM037_03730.
7. N-Succinyl-LL-2,6-diaminoheptanedioate <=> LL-2,6-Diaminoheptanedioate. Reaction R02734.
8. LL-2,6-Diaminoheptanedioate <=> meso-2,6-Diaminoheptanedioate (R02735, EC 5.1.1.7). Catalysed by diaminopimelate epimerase: dapF (FM037_25030).
9. meso-2,6-Diaminoheptanedioate <=> L-Lysine. meso-2,6-Diaminoheptanedioate <=> L-Lysine + CO2 (R00451, EC 4.1.1.20). Catalysed by diaminopimelate decarboxylase: lysA (FM037_25035).

## Ubiquinone biosynthesis, prokaryotes, chorismate (+ polyprenyl-PP) => ubiquinol (module M00117, partly present)
1. Chorismate <=> 4-Hydroxybenzoate. 4-Hydroxybenzoate + Pyruvate <=> Chorismate (R01302, EC 4.1.3.40). Catalysed by chorismate lyase: FM037_27485.
2. 4-Hydroxybenzoate + all-trans-Polyprenyl diphosphate <=> 4-Hydroxy-3-polyprenylbenzoate. all-trans-Polyprenyl diphosphate + 4-Hydroxybenzoate <=> 4-Hydroxy-3-polyprenylbenzoate + Diphosphate (R05000, EC 2.5.1.39). Catalysed by 4-hydroxybenzoate polyprenyltransferase: FM037_25385.
3. 4-Hydroxy-3-polyprenylbenzoate <=> 2-Polyprenylphenol. 2-Polyprenylphenol + CO2 <=> 4-Hydroxy-3-polyprenylbenzoate (R04985, EC 4.1.1.98). Catalysed by flavin prenyltransferase: FM037_23775.
4. 2-Polyprenylphenol <=> 2-Polyprenyl-6-hydroxyphenol. 2-Polyprenylphenol + NADPH + H+ + Oxygen <=> 2-Polyprenyl-6-hydroxyphenol + NADP+ + H2O (R08768, EC 1.14.13.240). Catalysed by 2-polyprenylphenol 6-hydroxylase: FM037_23165.
5. 2-Polyprenyl-6-hydroxyphenol <=> 2-Polyprenyl-6-methoxyphenol. 2-Polyprenyl-6-hydroxyphenol + S-Adenosyl-L-methionine <=> 2-Polyprenyl-6-methoxyphenol + S-Adenosyl-L-homocysteine (R08769, EC 2.1.1.222). Catalysed by 2-polyprenyl-6-hydroxyphenyl methylase / 3-demethylubiquinone-9 3-methyltransferase: ubiG (FM037_13710), ubiG (FM037_28190).
6. 2-Polyprenyl-6-methoxyphenol <=> 2-Methoxy-6-all-trans-polyprenyl-1,4-benzoquinol. Reaction R12658.
7. 2-Methoxy-6-all-trans-polyprenyl-1,4-benzoquinol <=> 5-Methoxy-2-methyl-3-(all-trans-polyprenyl)benzene-1,4-diol. S-Adenosyl-L-methionine + 2-Methoxy-6-all-trans-polyprenyl-1,4-benzoquinol <=> S-Adenosyl-L-homocysteine + 5-Methoxy-2-methyl-3-(all-trans-polyprenyl)benzene-1,4-diol (R09737, EC 2.1.1.201). Catalysed by demethylmenaquinone methyltransferase / 2-methoxy-6-polyprenyl-1,4-benzoquinol methylase: ubiE.
8. 5-Methoxy-2-methyl-3-(all-trans-polyprenyl)benzene-1,4-diol <=> 3-Demethylubiquinol. 5-Methoxy-2-methyl-3-(all-trans-polyprenyl)benzene-1,4-diol + Reduced acceptor + Oxygen <=> 3-Demethylubiquinol + Acceptor + H2O (R12067, EC 1.14.99.60). Catalysed by 3-demethoxyubiquinol 3-hydroxylase: ubiF (FM037_06315).
9. 3-Demethylubiquinol <=> Ubiquinol. S-Adenosyl-L-methionine + 3-Demethylubiquinol <=> S-Adenosyl-L-homocysteine + Ubiquinol (R12657, EC 2.1.1.64). Catalysed by 2-polyprenyl-6-hydroxyphenyl methylase / 3-demethylubiquinone-9 3-methyltransferase: ubiG.
